iCW773 (xueliang20/MPECMM): Threonine and Lysine Metabolism
Organism: Corynebacterium glutamicum ATCC 13032
13 reactions and 15 genes.

1. succinyldiaminopimelate transaminase (SDPTA), EC 2.6.1.17
   2-Oxoglutarate + N-Succinyl-LL-2,6-diaminoheptanedioate <-> L-Glutamate + N-Succinyl-2-L-amino-6-oxoheptanedioate  (cytosol)
   Genes: cg0931

2. succinyl-diaminopimelate desuccinylase (SDPDS), EC 3.5.1.18
   H2O + N-Succinyl-LL-2,6-diaminoheptanedioate -> Succinate + LL-2,6-Diaminoheptanedioate  (cytosol)
   Genes: cg1260

3. diaminopimelate epimerase (DAPE), EC 5.1.1.7
   LL-2,6-Diaminoheptanedioate <-> meso-2,6-Diaminoheptanedioate  (cytosol)
   Genes: cg2129

4. diaminopimelate decarboxylase (DAPDC), EC 4.1.1.20
   H+ + meso-2,6-Diaminoheptanedioate -> CO2 + L-Lysine  (cytosol)
   Genes: cg1334 and cg2343

5. homoserine dehydrogenase (NADPH) (HSDy), EC 1.1.1.3
   Nicotinamide adenine dinucleotide phosphate + L-Homoserine <-> H+ + Nicotinamide adenine dinucleotide phosphate - reduced + L-Aspartate 4-semialdehyde  (cytosol)
   Genes: cg1337

6. aspartate-semialdehyde dehydrogenase (ASAD), EC 1.2.1.11
   Phosphate + Nicotinamide adenine dinucleotide phosphate + L-Aspartate 4-semialdehyde <-> H+ + Nicotinamide adenine dinucleotide phosphate - reduced + 4-Phospho-L-aspartate  (cytosol)
   Genes: cg0307

7. aspartokinase (ASPK), EC 2.7.2.4
   ATP + L-Aspartate <-> ADP + 4-Phospho-L-aspartate  (cytosol)
   Genes: cg0306

8. dihydrodipicolinate synthase (DHDPS), EC 4.2.1.52
   Pyruvate + L-Aspartate 4-semialdehyde -> H+ + 2 H2O + 2,3-Dihydrodipicolinate  (cytosol)
   Genes: cg2161

9. dihydrodipicolinate reductase (NADPH) (DHDPRy), EC 1.3.1.26
   H+ + Nicotinamide adenine dinucleotide phosphate - reduced + 2,3-Dihydrodipicolinate -> Nicotinamide adenine dinucleotide phosphate + 2,3,4,5-Tetrahydrodipicolinate  (cytosol)
   Genes: cg2163

10. tetrahydrodipicolinate succinylase (THDPS), EC 2.3.1.117
   H2O + 2,3,4,5-Tetrahydrodipicolinate + Succinyl-CoA -> Coenzyme A + N-Succinyl-2-L-amino-6-oxoheptanedioate  (cytosol)
   Genes: cg1256 and cg1259

11. diaminopimelate dehydrogenase (DAPDH), EC 1.4.1.16
   2 H+ + Ammonium + Nicotinamide adenine dinucleotide phosphate - reduced + 2,3,4,5-Tetrahydrodipicolinate -> Nicotinamide adenine dinucleotide phosphate + meso-2,6-Diaminoheptanedioate  (cytosol)
   Genes: cg2900

12. homoserine kinase (HSK), EC 2.7.1.39
   ATP + L-Homoserine -> H+ + ADP + O-Phospho-L-homoserine  (cytosol)
   Genes: cg1337 and cg1338

13. threonine synthase (THRS), EC 4.2.3.1
   H2O + O-Phospho-L-homoserine -> Phosphate + L-Threonine  (cytosol)
   Genes: cg2437